AGORA2 Blautia nov ERR2221404: Aminosugar metabolism
Organism: Blautia nov ERR2221404
13 reactions and 15 genes.

- N-acetylneuraminate => N-acetyl-D-mannosamine + Pyruvate in the cytosol. N-Acetylneuraminate lyase (EC 4.1.3.3), encoded by ERR2221404.contigs.RAST.CDS.2741.
- N-acetyl-D-mannosamine + ATP => N-acetyl-D-mannosamine 6-phosphate(2-) + ADP + proton in the cytosol. N-Acetyl-D-Mannosamine Kinase (EC 2.7.1.60), encoded by ERR2221404.contigs.RAST.CDS.1421.
- N-acetyl-D-mannosamine 6-phosphate(2-) <=> N-acetyl-D-glucosamine 6-phosphate(2-) in the cytosol. N-acetylmannosamine 6-phosphate epimerase (EC 5.1.3.9), encoded by ERR2221404.contigs.RAST.CDS.1419.
- N-acetyl-D-glucosamine 6-phosphate(2-) + Water => Acetate + D-Glucosamine 6-phosphate in the cytosol. N-Acetylglucosamine-6-Phosphate Deacetylase (EC 3.5.1.25), encoded by ERR2221404.contigs.RAST.CDS.1418.
- D-Glucosamine 6-phosphate + Water => D-Fructose 6-phosphate + Ammonium in the cytosol. Glucosamine-6-Phosphate Deaminase (EC 3.5.99.6), encoded by ERR2221404.contigs.RAST.CDS.952.
- D-Fructose 6-phosphate + L-glutamine => D-Glucosamine 6-phosphate + L-glutamate in the cytosol. Glutamine-Fructose-6-Phosphate Transaminase (EC 2.6.1.16), encoded by ERR2221404.contigs.RAST.CDS.507.
- CDPglucose => CDP-4-dehydro-6-deoxy-D-glucose + Water in the cytosol. CDPglucose 4,6-hydro-lyase (EC 4.2.1.45), encoded by ERR2221404.contigs.RAST.CDS.1233.
- N-Acetyl-D-glucosamine 1-phosphate + proton + UTP => Diphosphate + UDP-N-acetyl-alpha-D-glucosamine(2-) in the cytosol. UDP-N-Acetylglucosamine Diphosphorylase (EC 2.7.7.23), encoded by ERR2221404.contigs.RAST.CDS.1124 and unknown gene.
- UDP-N-acetyl-alpha-D-glucosamine(2-) <=> UDP-N-acetyl-D-mannosamine in the cytosol. UDP-N-acetylglucosamine 2-epimerase (EC 5.1.3.14), no gene assigned.
- UDP-N-acetyl-D-mannosamine + Undecaprenyl diphospho N-acetyl-glucosamine <=> N-Acetyl-beta-D-mannosaminyl-1,4-N-acetyl-D- glucosaminyldiphosphoundecaprenol + proton + UDP in the cytosol. beta-1,4-N-acetylmannosaminyltransferase (EC 2.4.1.187), encoded by ERR2221404.contigs.RAST.CDS.657.
- UDP-N-acetyl-alpha-D-glucosamine(2-) <=> UDP-N-acetyl-D-galactosamine(2-) in the cytosol. UDP-N-Acetylglucosamine 4-Epimerase (EC 5.1.3.7), encoded by ERR2221404.contigs.RAST.CDS.1880 or ERR2221404.contigs.RAST.CDS.1240.
- Phosphoenolpyruvate + UDP-N-acetyl-alpha-D-glucosamine(2-) <=> hydrogenphosphate + UDP-N-acetyl-3-O-(1-carboxyvinyl)-D-glucosamine in the cytosol. UDP-N-acetylglucosamine 1-carboxyvinyltransferase (EC 2.5.1.7), encoded by ERR2221404.contigs.RAST.CDS.748 or ERR2221404.contigs.RAST.CDS.966.
- UDP-D-galactose(2-) => UDP-D-galacto-1,4-furanose in the cytosol. UDPgalactopyranose mutase (EC 5.4.99.9), encoded by ERR2221404.contigs.RAST.CDS.1136 or ERR2221404.contigs.RAST.CDS.483.

Genes: ERR2221404.contigs.RAST.CDS.2741, ERR2221404.contigs.RAST.CDS.1418, ERR2221404.contigs.RAST.CDS.1419, ERR2221404.contigs.RAST.CDS.1421, ERR2221404.contigs.RAST.CDS.1233, ERR2221404.contigs.RAST.CDS.952, ERR2221404.contigs.RAST.CDS.507, ERR2221404.contigs.RAST.CDS.657, ERR2221404.contigs.RAST.CDS.1880, ERR2221404.contigs.RAST.CDS.1240, ERR2221404.contigs.RAST.CDS.748, ERR2221404.contigs.RAST.CDS.966, ERR2221404.contigs.RAST.CDS.1124, ERR2221404.contigs.RAST.CDS.1136, ERR2221404.contigs.RAST.CDS.483